SRR9274623.asm1 (Gibbons-Lab/2021_microbiome_course_data), a genome-scale metabolic model of an organism or community that the file does not name: subsystems with one or two reactions
The model file names no subsystems; reactions are grouped by the subsystem or pathway that their identifiers have in BiGG, VMH, KEGG or MetaCyc, so a group may be only a fragment of its pathway.

Pantothenate and CoA biosynthesis
1. 2-dehydropantoate formaldehyde-lyase (3-methyl-2-oxobutanoate-forming) (2DHPFALDL), EC 2.1.2.11, 4.1.2.12
   2-Dehydropantoate <=> 3-Methyl-2-oxobutanoate + Formaldehyde  (cytosol)

Aminosugars metabolism
1. Phosphoacetylglucosamine mutase (ACGAMPM), EC 5.4.2.3
   N-Acetyl-D-glucosamine 6-phosphate <=> N-Acetyl-D-glucosamine 1-phosphate  (cytosol)
   Genes: k141_24_5

Riboflavin metabolism
1. Acid phosphatase (FMN) (ACP1_FMN), EC 3.1.3.102, 3.1.3.2
   FMN C17H19N4O9P + H2O => Phosphate + Riboflavin C17H20N4O6  (cytosol)
   Genes: k141_14_279 or k141_33_18

Selenoamino acid metabolism
1. O3-Acetyl-L-serine acetate-lyase (adding hydrogen sulfide), cytosol (ACSERL), EC 2.5.1.47
   O-Acetyl-L-serine + Selenide => Acetate + Selenocysteine  (cytosol)
   Genes: k141_14_189
2. Selenocysteine lyase (nadph) (SELCYSLY3)
   NADPH + Selenocysteine => L-Alanine + NADP+ + Selenide  (cytosol)
   Genes: k141_13_116

Nucleotides
1. Adenylate kinase (d form) (ADKd)
   DAMP + DATP <=> 2 DADP  (cytosol)
   Genes: k141_18_45
2. ADPglucose diphosphatase (ADPGLC), EC 3.6.1.13, 3.6.1.21, 3.6.1.9
   ADPglucose + H2O => AMP + D-Glucose 1-phosphate + 2 H+  (cytosol)
   Genes: k141_13_29

Amino acid metabolism: Cysteine and Methionine metabolism
1. O-aceytlhomoserine thiol lyase (AHSERL2_1)
   O Acetyl L homoserine + Hydrogen sulfide => Acetate + L-Homocysteine + H+  (cytosol)
   Genes: k141_14_258 or k141_14_70

IMP Biosynthesis
1. Phosphoribosylaminoimidazole carboxylase (AIRCr), EC 4.1.1.21
   5-amino-1-(5-phospho-D-ribosyl)imidazole + CO2 <=> 5-amino-1-(5-phospho-D-ribosyl)imidazole-4-carboxylate + H+  (cytosol)
   Genes: k141_14_160 or k141_14_161 or (k141_14_160 and k141_14_161)

Stickland Reaction
1. Branched-chain-amino-acid transaminase (ILETA2)
   (S)-3-Methyl-2-oxopentanoate + L-Glutamate <=> 2-Oxoglutarate + L-Isoleucine  (cytosol)
   Genes: k141_13_149 or k141_30_84
2. D-alanine transaminase (ALATA_D), EC 2.6.1.21
   2-Oxoglutarate + D-Alanine <=> D-Glutamate + Pyruvate  (cytosol)
   Genes: k141_31_22

Glycerolipid metabolism
1. Alcohol dehydrogenase  glycerol  NADP (ALCD19y), EC 1.1.1.2, 1.1.1.21, 1.1.1.372, 1.1.1.72
   D-Glyceraldehyde + H+ + NADPH <=> Glycerol + NADP+  (cytosol)
   Genes: k141_11_8 or k141_13_284 or k141_14_276 or k141_18_68 or k141_23_60
2. Dihydroxyacetone kinase (DHAK), EC 2.7.1.29
   ATP + Dihydroxyacetone => ADP + Dihydroxyacetone phosphate + H+  (cytosol)
   Genes: k141_36_22

Ubiquinone Biosynthesis
1. S-adenosylmethione:2-demthylmenaquinone methyltransferase (menaquinone 8) (AMMQT8)
   2-Demethylmenaquinone 8 + S-Adenosyl-L-methionine + H+ => S-Adenosyl-L-homocysteine + Menaquinol 8  (cytosol)

Phenylalanine, tyrosine and tryptophan biosynthesis
1. Anthranilate synthase 2 (ANS2), EC 4.1.3.27
   Chorismate + Ammonium => Anthranilate + H2O + H+ + Pyruvate  (cytosol)
   Genes: k141_13_194 or k141_30_46 or (k141_13_194 and k141_30_46)

Cofactor and Prosthetic Group Biosynthesis, Pantothenate and CoA Biosynthesis
1. ATP:pantetheine-4'-phosphate adenylyltransferase (APPAT), EC 2.7.7.3
   ATP + H+ + Pantetheine 4'-phosphate => Dephospho-CoA + Diphosphate  (cytosol)
   Genes: k141_5_73

Alanine, aspartate and glutamate metabolism
1. Aspartate 4-decarboxylase (ASP4DC), EC 4.1.1.12
   L-Aspartate + H+ => L-Alanine + CO2  (cytosol)
   Genes: k141_27_12
2. Serine-pyruvate aminotransferase (SPTc), EC 2.6.1.51
   Pyruvate + L-Serine => L-Alanine + Hydroxypyruvate  (cytosol)

Cell Envelope Biosynthesis, Cellulose Metabolism
1. Beta glucosidase  periplasmic (BGLApp)
   Cellobiose + H2O => 2 D-Glucose  (periplasm)
   Genes: k141_27_37

Cellulose Metabolism
1. Cellobiose phosphorylase (CEPA), EC 2.4.1.20
   Cellobiose + Phosphate <=> D-Glucose 1-phosphate + D-Glucose  (cytosol)
   Genes: k141_14_236

Other Amino Acid Metabolism
1. Choline dehydrogenase (CHOLD), EC 1.1.1.1
   Choline + NAD+ => Betaine aldehyde + H+ + NADH  (cytosol)
   Genes: k141_14_276 or k141_18_68

Carbon metabolism
1. MNXR26399 (COCO2)
   Carbon monoxide + 2 Oxidized ferredoxin + H2O <=> CO2 + 2 Reduced ferredoxin + 2 H+  (cytosol)

Heavy Metal Tolerance
1. Copper  Cu2  transport out via proton antiport  periplasm (CU2t4pp)
   Copper [cytosol] + H+ [periplasm] + Potassium [periplasm] => Copper [periplasm] + H+ [cytosol] + Potassium [cytosol]
   Genes: k141_23_113

Membrane bioenergetics
1. Menaquinol oxidase  71 protons (CYTB_B2)
   2 H+ [cytosol] + Menaquinol 7 [cytosol] + 0.5 O2 [cytosol] => H2O [cytosol] + 2 H+ [extracellular space] + Menaquinone 7 [cytosol]
   Genes: k141_11_20

One carbon pool by folate
1. Dihydrofolate reductase (NAD+) (DHFR2i), EC 1.5.1.3
   7,8-Dihydrofolate + H+ + NADH => NAD+ + 5,6,7,8-Tetrahydrofolate  (cytosol)
   Genes: k141_14_281
2. Glycine cleavage complex (GCCb), EC 2.1.2.10
   S Aminomethyldihydrolipoylprotein CH6NS2X + 5,6,7,8-Tetrahydrofolate => Dihydrolipolprotein H2S2X + 5,10-Methylenetetrahydrofolate + Ammonium  (cytosol)
   Genes: k141_15_29

Alternate Carbon, Ascorbate and Aldarate Metabolism
1. 2 5 diketo D gluconate reductase (DKGLCNR3)
   2,5-diketo-D-gluconate + H+ + NADPH => 2-Dehydro-D-gluconate + NADP+  (cytosol)
   Genes: k141_23_60
2. Glucoronate dehydrogenase (GLCURDH)
   D-Glucuronate + H2O + NAD+ <=> D-Glucarate + 2 H+ + NADH  (cytosol)

NAD Metabolism
1. Deamino-NAD+ nucleotidohydrolase (DNADDP), EC 3.6.1.22, 3.6.1.9
   Deamino-NAD+ + H2O => AMP + 2 H+ + Nicotinate D-ribonucleotide  (cytosol)
   Genes: k141_15_27
2. Nicotinate-mononucleotide adenylyltransferase (NADS2), EC 6.3.5.1
   ATP + Deamino-NAD+ + L-Glutamine + H2O => AMP + L-Glutamate + H+ + NAD+ + Diphosphate  (cytosol)
   Genes: k141_33_20

Pyrimidine catabolism
1. Dihydrouracil dehydrogenase (NADP) (DURAD), EC 1.3.1.2
   5,6-dihydrouracil + NADP+ <=> H+ + NADPH + Uracil  (cytosol)
   Genes: k141_13_170 or (k141_13_170 and k141_30_66)

Methionine Salvage
1. Enolase-phosphatase E1 (ENOPH), EC 3.1.3.77
   2,3-diketo-5-methylthio-1-phosphopentane + H2O => 1,2-Dihydroxy-5-(methylthio)pent-1-en-3-one + Phosphate  (cytosol)

Fatty Acid Degradation
1. Fatty acid  CoA ligase  tetradecanoate (FACOAL140)
   ATP + CoA + Tetradecanoate (n-C14:0) => AMP + Diphosphate + Tetradecanoyl-CoA (n-C14:0CoA)  (cytosol)
   Genes: k141_11_21 or k141_13_127 or k141_13_179 or k141_13_184
2. R hydroxy acyl CoA thioesterase  C40 (HBRCH)
   (R)-3-Hydroxybutyryl-CoA + H2O => (R)-3-Hydroxybutanoate + CoA + H+  (cytosol)
   Genes: k141_14_265

Energy Production and Conversion
1. FADH2 dehydrogenase (menaquinone 7 as acceptor) (FADH2D)
   FADH2 + Menaquinone 7 => FAD + Menaquinol 7  (cytosol)
2. Glyceraldehyde-3-phosphate dehydrogenase (GAPD_1)
   Glyceraldehyde 3-phosphate + NAD+ + Phosphate => 3-Phospho-D-glyceroyl phosphate + NADH + H+  (cytosol)
   Genes: k141_25_33

Transport, solvent extrusion
1. Formaldehyde extrusion  pp (FALDtpp2)
   Formaldehyde [cytosol] + H+ [periplasm] => Formaldehyde [periplasm] + H+ [cytosol]
   Genes: k141_23_98

Fatty acid synthesis
1. Fatty acid biosynthesis (n-C14:1) (FASC141ACP)
   Dodecanoyl-ACP (n-C12:0ACP) + 2 H+ + Malonyl-[acyl-carrier protein] + NADPH => Acyl carrier protein + CO2 + H2O + NADP+ + Cis-tetradec-7-enoyl-[acyl-carrier protein] (n-C14:1)  (cytosol)

Methane metabolism
1. Formate dehydrogenase (FDH), EC 1.2.1.2
   Formate + NAD+ => CO2 + NADH  (cytosol)
   Genes: k141_18_80

Cholesterol metabolism
1. Farnesyltranstransferase (FRTT), EC 2.5.1.29
   Farnesyl diphosphate + Isopentenyl diphosphate => Geranylgeranyl diphosphate + Diphosphate  (cytosol)
   Genes: k141_23_35 or k141_25_97

PEP-dependent transporter
1. FUCpts
   L-fuculose [extracellular space] + Phosphoenolpyruvate [cytosol] => L-Fuculose 1-phosphate [cytosol] + Pyruvate [cytosol]
2. GLCADpts
   Alpha D-glucose [extracellular space] + Phosphoenolpyruvate [cytosol] => Alpha-D-glucose 6 phosphate [cytosol] + Pyruvate [cytosol]
   Genes: k141_18_21

Mannan Metabolism
1. Hydrolysis of galactomannan (GALMAN4)
   Galactomannan(n=4 repeat units mannose, alpha-1,4 man) + 3 H2O => D-Galactose + 3 D-Mannose  (cytosol)
   Genes: k141_36_47
2. Hydrolysis of galactomannan (GALMAN6)
   Galactomannan(n=6 repeat units mannose, alpha-1,4 man) + 5 H2O => 2 D-Galactose + 4 D-Mannose  (cytosol)
   Genes: k141_36_47

Galactose metabolism
1. Galactose 1 phosphate uridylyltransferase (GALT), EC 2.7.7.10, 2.7.7.64
   Alpha-D-Galactose 1-phosphate + H+ + UTP <=> Diphosphate + UDPgalactose  (cytosol)
   Genes: k141_24_36
2. Raffinose galactohydrolase (RAFGH), EC 3.2.1.22
   H2O + Raffinose => D-Galactose + Sucrose  (cytosol)
   Genes: k141_36_47

Lysine degradation
1. GCDH
   Glutaryl-CoA mitochondria <=> Crotonoyl-CoA + CO2 + H+  (cytosol)
2. OGDE1
   2 Oxoadipate + Lipoamide + H+ => S-Glutaryldihydrolipoamide + CO2  (cytosol)

Glucan Metabolism
1. Glucan hydrolysis by beta-1,4- and beta-1,3 glucosidase (GLS)
   Beta-1,3/1,4-glucan (Barley, n=4, Glc beta1->3,4 Glc) + 3 H2O => 4 D-Glucose  (cytosol)
   Genes: k141_27_37 or k141_27_43
2. Glucan hydrolysis by beta-1,4- and beta-1,3 glucosidase (GLS2)
   Beta-1,3/1,4-glucan (Barley, n=6, Glc beta1->3,4 Glc) + 5 H2O => 6 D-Glucose  (cytosol)
   Genes: k141_27_37 or k141_27_43

Putative Transporters
1. 4-aminobutyrate/glutamate antiport (GLUABUTt7)
   4-Aminobutanoate [cytosol] + L-Glutamate [extracellular space] <=> 4-Aminobutanoate [extracellular space] + L-Glutamate [cytosol]
   Genes: k141_24_3

Sulfite metabolism
1. 3-Mercaptopyruvate:Cyanide Sulfurtransferase (HMR_6515)
   Mercaptopyruvate + Sulfite => Pyruvate + Thiosulfate  (cytosol)

Citrate cycle (TCA cycle)
1. Isocitrate dehydrogenase (NAD) (ICDHx), EC 1.1.1.286, 1.1.1.41
   Isocitrate + NAD+ <=> 2-Oxoglutarate + CO2 + NADH  (cytosol)
   Genes: k141_15_34

L-alpha-aminoadipic acid (L-AAA) biosynthesis
1. R00457 (LAT)
   2-Oxoglutarate + L-Lysine <=> L 2 Aminoadipate 6 semialdehyde + L-Glutamate  (cytosol)

Laminarine Metabolism
1. Laminaribiase (LMN2)
   H2O + Laminaribiose => 2 D-Glucose  (cytosol)
   Genes: k141_27_37 or k141_27_43

Alternate Carbon
1. Manose epimerase (MANE)
   D-Mannose <=> D-Glucose  (cytosol)

Terpenoid backbone biosynthesis
1. MECDPDH4E
   2-C-methyl-D-erythritol 2,4-cyclodiphosphate + Reduced ferredoxin + H+ <=> Oxidized ferredoxin + 1-hydroxy-2-methyl-2-(E)-butenyl 4-diphosphate + H2O  (cytosol)
   Genes: k141_23_32
2. 2C-methyl-D-erythritol 2,4 cyclodiphosphate dehydratase (MECDPDH_syn)
   2-C-methyl-D-erythritol 2,4-cyclodiphosphate + NADPH => 1-hydroxy-2-methyl-2-(E)-butenyl 4-diphosphate + H2O + NADP+  (cytosol)
   Genes: k141_23_32

Cysteine and methionine metabolism
1. METRR
   L-Methionine <=> D-Methionine  (cytosol)

Sulfur metabolism
1. Metanesulfonate reductase  NADPH2 (MSULR), EC 1.8.2.2
   Methanethiol + 3 H2O + 3 NADP+ <=> 4 H+ + Methanesulfonate + 3 NADPH  (cytosol)
2. PAPSSH, EC 3.6.2.2
   2 H+ + Adenosine 3',5'-bisphosphate + Sulfate <=> H2O + 3'-Phosphoadenylyl sulfate  (cytosol)

Cofactor biosynthesis: Folate biosynthesis
1. 5, 10 methylenetetrahydrofolate reductase NADPH (MTHFR3_1), EC 1.5.1.20
   2 H+ + 5,10-Methylenetetrahydrofolate + NADPH => 5-Methyltetrahydrofolate + NADP+  (cytosol)
   Genes: k141_13_163

Nicotinate and nicotinamide metabolism
1. NAPRTase (rev) (NAPRT), EC 2.4.2.11
   H+ + Nicotinate + 5-Phospho-alpha-D-ribose 1-diphosphate <=> Nicotinate D-ribonucleotide + Diphosphate  (cytosol)
   Genes: k141_5_71
2. L-aspartate oxidase (ASPO2), EC 1.4.1.21
   L-Aspartate + NAD+ => 2 H+ + Iminoaspartate + NADH  (cytosol)

Channel-type facilitator
1. Nitrite transport, extracellular (NARK)
   Nitrite [cytosol] <=> Nitrite [extracellular space]
2. Cation Diffusion Facilitator (Cdf) Tcdb:2.A.4.2.3 (r2465_1)
   Zinc [extracellular space] => Zinc [cytosol]
   Genes: k141_13_277

beta-Alanine metabolism
1. Nalpha-(beta-alanyl)-L-histidine hydrolase IR (NBAHH_ir)
   L-Carnosine + H2O => Beta-Alanine + L-Histidine  (cytosol)
   Genes: k141_33_66

Other
1. Ammomnium proton dissociation (NH3c)
   H+ + Ammonia <=> Ammonium  (cytosol)
   Genes: none (spontaneous)

NO3 transport
1. Nitrate transport, extracellular (NO3t)
   Nitrate [extracellular space] <=> Nitrate [cytosol]

Biomass and maintenance functions
1. Nucleoside-triphosphatase (ATP) (NTP1), EC 3.6.1.15, 3.6.1.3, 3.6.1.5, 3.6.1.8, 3.6.3.1, 3.6.3.10, 3.6.3.11, 3.6.3.12, 3.6.3.14, 3.6.3.15, 3.6.3.16, 3.6.3.17, 3.6.3.18, 3.6.3.19, 3.6.3.2, 3.6.3.20, 3.6.3.21, 3.6.3.22, 3.6.3.23, 3.6.3.24, 3.6.3.25, 3.6.3.26, 3.6.3.27, 3.6.3.28, 3.6.3.29, 3.6.3.3, 3.6.3.30, 3.6.3.31, 3.6.3.32, 3.6.3.33, 3.6.3.34, 3.6.3.35, 3.6.3.36, 3.6.3.37, 3.6.3.38, 3.6.3.39, 3.6.3.4, 3.6.3.40, 3.6.3.41, 3.6.3.42, 3.6.3.43, 3.6.3.44, 3.6.3.46, 3.6.3.47, 3.6.3.48, 3.6.3.49, 3.6.3.5, 3.6.3.50, 3.6.3.51, 3.6.3.52, 3.6.3.53, 3.6.3.54, 3.6.3.6, 3.6.3.7, 3.6.3.8, 3.6.3.9, 3.6.4.1, 3.6.4.10, 3.6.4.11, 3.6.4.12, 3.6.4.13, 3.6.4.2, 3.6.4.3, 3.6.4.4, 3.6.4.5, 3.6.4.6, 3.6.4.7, 3.6.4.8, 3.6.4.9
   ATP + H2O => ADP + H+ + Phosphate  (cytosol)
   Genes: k141_32_30
2. ATP maintenance requirement (ATPM), EC 3.6.1.15, 3.6.1.3, 3.6.1.5
   ATP + H2O => ADP + H+ + Phosphate  (cytosol)

ORN transport
1. Ornithine transport via ABC system (ORNabc), EC 3.6.3.21
   ATP [cytosol] + H2O [cytosol] + Ornithine [extracellular space] => ADP [cytosol] + H+ [cytosol] + Ornithine [cytosol] + Phosphate [cytosol]
   Genes: k141_14_171

TCA cycle
1. Pyruvate carboxylase (PC), EC 6.4.1.1
   ATP + Bicarbonate + Pyruvate => ADP + H+ + Oxaloacetate + Phosphate  (cytosol)
   Genes: k141_30_88
2. Pyruvate dehydrogenase (dihydrolipoamide dehydrogenase) reversible (PDHcr), EC 1.8.1.4
   Dihydrolipoamide + NAD+ => H+ + Lipoamide + NADH  (cytosol)
   Genes: k141_33_68

Aromatic Compounds Degradation, Phenylacetyl CoA Catabolom
1. Phenethylamine pqq  oxidoreductase  deaminating (PEAMNO2pp)
   H2O + Phenethylamine + Pyrroloquinoline-quinone => Ammonium + Phenylacetaldehyde + Reduced pyrroloquinoline-quinone  (periplasm)

Pyruvate metabolism/TCA Reactions
1. Phosphoenolpyruvate carboxylase (PEPC)
   Bicarbonate + Phosphoenolpyruvate => Oxaloacetate + Phosphate  (cytosol)
   Genes: k141_30_33

Calvin cycle/Pentose phosphate pathway
1. Phosphoketolase (fructose-6-phosphate utilizing) (PKETF)
   D-Fructose 6-phosphate + Phosphate => Acetyl phosphate + D-Erythrose 4-phosphate + H2O  (cytosol)
   Genes: k141_13_89

Propanoate metabolism
1. Propionyl-CoA carboxylase (PPCOAC), EC 6.4.1.3
   ATP + Bicarbonate + Propanoyl-CoA => ADP + H+ + (S)-Methylmalonyl-CoA + Phosphate  (cytosol)
   Genes: k141_5_44 or (k141_30_88 and k141_5_44)

Inorganic polyphosphates metabolism
1. Polyphosphate utilization  GDP dependent (PPK50_B)
   47 GDP + Polyphosphate 50 => 47 GTP + Inorganic triphosphate  (cytosol)
   Genes: k141_30_144
2. Polyphosphate kinase  PolyP synthesis (PPK50r)
   47 ATP + Inorganic triphosphate <=> 47 ADP + Polyphosphate 50  (cytosol)
   Genes: k141_30_144

CoA Biosynthesis
1. 4'-Phosphopantothenate:L-cysteine ligase (PPNCL3), EC 6.3.2.5
   D-4'-Phosphopantothenate + ATP + L-Cysteine => N-((R)-4-Phosphopantothenoyl)-L-cysteine + AMP + H+ + Diphosphate  (cytosol)
   Genes: k141_14_195

Translation
1. Pseudouridylate synthase (PSUDS)
   Alpha-D-Ribose 5-phosphate + Uracil => H2O + Pseudouridine 5 phosphate  (cytosol)
   Genes: k141_14_199 or k141_23_86

Raffinose Metabolism
1. Raffinose hydrolyzing enzyme (RAFH), EC 3.2.1.26
   H2O + Raffinose => D-Fructose + Melibiose  (cytosol)
   Genes: k141_23_52

Alternate Carbon source
1. Raffinose hydrolase (RAFHpp), EC 3.2.1.26
   H2O + Raffinose => D-Fructose + Melibiose  (periplasm)
   Genes: k141_23_52

Oxidoreduction of electron transfer metabolites
1. Succinyl-coA reductase (NADPH) (SSCOARy), EC 1.2.1.76
   H+ + NADPH + Succinyl-CoA <=> CoA + NADP+ + Succinic semialdehyde  (cytosol)
   Genes: k141_18_68

Phosphate and sulfur
1. Sulfite reductase  NADPH2 (SULR_1), EC 1.8.1.2
   3 H2O + Hydrogen sulfide + 3 NADP+ <=> 5 H+ + 3 NADPH + Sulfite  (cytosol)

Tryptophan metabolism
1. Tryptophan transaminase (TRPTA), EC 2.6.1.27
   2-Oxoglutarate + L-Tryptophan <=> L-Glutamate + Indolepyruvate  (cytosol)
   Genes: k141_13_240 or k141_27_12 or k141_5_104 or k141_5_54

Aminosugar metabolism
1. UDP-N-acetyl-D-glucosamine 2-epimerase (Hydrolysis) (UAG2EMA), EC 3.2.1.183, 5.1.3.14, 5.1.3.7
   H2O + UDP-N-acetyl-D-glucosamine <=> N-Acetyl-D-mannosamine + H+ + UDP  (cytosol)
   Genes: k141_14_239
2. UDP-N-acetylglucosamine 4-epimerase (UAG4Ei), EC 5.1.3.2, 5.1.3.7
   UDP-N-acetyl-D-glucosamine <=> UDP-N-acetyl-D-galactosamine  (cytosol)
   Genes: k141_14_278

Peptidoglycan Metabolism
1. UDP-N-acetylglucosamine-N-acetylmuramyl-(pentapeptide)pyrophosphoryl-undecaprenol N-acetylglucosamine transferase (UAGPT2), EC 2.4.1.227
   Undecaprenyl-diphospho-N-acetylmuramoyl-L-alanyl-gamma-D-glutamyl-L-lysyl-D-alanyl-D-alanine + UDP-N-acetyl-D-glucosamine => H+ + Undecaprenyl-diphospho-N-acetylmuramoyl-(N-acetylglucosamine)-L-alanyl-gamma-D-glutamyl-L-lysyl-D-alanyl-D-alanine + UDP  (cytosol)
   Genes: k141_25_12